1610491.6 (emmamglass/ProbioticsAndWomensHealth): C5-Branched dibasic acid metabolism
Organism: Lampropedia cohaerens
3 reactions and 3 genes.
The model file names no subsystems; reactions are grouped by the subsystem or pathway that their identifiers have in BiGG, VMH, KEGG or MetaCyc, so a group may be only a fragment of its pathway.
Gene identifiers with a prefix, such as strf:ASR50_32090, appear to be sequence matches in KEGG and can belong to other species.

reaction | equation | compartment | EC | gene rule | PMID
rxn02258_c: Succinyl-CoA:citramalate CoA-transferase | S-Citramalate + Succinyl-CoA ⇌ L-Citramalyl-CoA + Succinate | cytosol | 2.8.3.7 | strf:ASR50_32090 | -
rxn01734_c: Succinyl-CoA:citramalate CoA-transferase | Itaconate + Succinyl-CoA ⇌ Itaconyl-CoA + Succinate | cytosol | 2.8.3.20, 2.8.3.7 | strf:ASR50_32090 | -
rxn30152_c: Itaconate--CoA ligase (ADP-forming) | ATP + CoA + Itaconate ⇌ ADP + Phosphate + Itaconyl-CoA | cytosol | 6.2.1.5 | hyb:Q5W_19275 or oto:ADJ79_06550 | -

Genes: strf:ASR50_32090, hyb:Q5W_19275, oto:ADJ79_06550